A KEGG organism pathway
Organism: Rhodococcus sp. PD04 (Prokaryotes > Bacteria > Actinomycetota > Rhodococcus)
Genes are placed on KEGG's reference pathway by orthology. The organism may not use every step.
Only part of this genome's gene assignments is listed here.

[Genes]
- epsC (U9J23_20600): (GenBank) serine O-acetyltransferase EpsC [K00640; EC 2.3.1.30]
- U9J23_08410: MraY family glycosyltransferase [K02851; EC 2.7.8.33, 2.7.8.35]

Name of this pathway: Exopolysaccharide biosynthesis - Rhodococcus sp. PD04
KEGG pathway rhpd00543
Class: Metabolism > Glycan biosynthesis and metabolism
